One subsystem of Lactobacillus oris strain J-1 (Tjmoutinho/Lactobacillus), a genome-scale metabolic model of Limosilactobacillus oris: 3 reactions and 9 genes.
The model file names no subsystems; reactions are grouped by the subsystem or pathway that their identifiers have in BiGG, VMH, KEGG or MetaCyc, so a group may be only a fragment of its pathway.

- H2O + Cys-Gly <=> Glycine + L-Cysteine in the cytosol. L-cysteinylglycine dipeptidase (EC 3.4.11.1, 3.4.11.2, 3.4.11.23), encoded by 1632_._6_._peg_._2403 or 1632_._6_._peg_._2585.
- ATP + L-Glutamate + L-Cysteine => ADP + Phosphate + H+ + gamma-Glutamylcysteine in the cytosol. L-Glutamate:L-cysteine gamma-ligase (ADP-forming) (EC 6.3.2.2), encoded by 1632_._6_._peg_._1228 or 1632_._6_._peg_._2394 or 1632_._6_._peg_._2791 or 1632_._6_._peg_._2864 or 1632_._6_._peg_._997.
- 2 GSH + H2S2O3 <=> H+ + Sulfite + Oxidized glutathione + H2S in the cytosol. Thiosulfate:thiol sulfurtransferase (EC 2.8.1.3), encoded by 1632_._6_._peg_._3098 or 1632_._6_._peg_._737.

Subsystem: Glutathione metabolism